A KEGG organism pathway
Organism: Streptococcus suis P1/7 (serotype 2) (Prokaryotes > Bacteria > Bacilli > Streptococcus)
Genes are placed on KEGG's reference pathway by orthology. The organism may not use every step.

[Reactions]
2-Oxo-3-hydroxy-4-phosphobutanoate <=> O-Phospho-4-hydroxy-L-threonine. O-Phospho-4-hydroxy-L-threonine + 2-Oxoglutarate <=> 2-Oxo-3-hydroxy-4-phosphobutanoate + L-Glutamate (R05085, EC 2.6.1.52). Catalysed by phosphoserine aminotransferase: serC (SSU0621).
O-Phospho-4-hydroxy-L-threonine => 4-Hydroxy-L-threonine. O-Phospho-4-hydroxy-L-threonine + H2O <=> 4-Hydroxy-L-threonine + Orthophosphate (R05086, EC 4.2.3.1). Catalysed by threonine synthase: SSU0262.
Pyridoxal => Pyridoxal phosphate. ATP + Pyridoxal <=> ADP + Pyridoxal phosphate (R00174, EC 2.7.1.35). Catalysed by pyridoxine kinase: thiD (SSU0291), SSU1393.
Pyridoxine => Pyridoxine phosphate. ATP + Pyridoxine <=> ADP + Pyridoxine phosphate (R01909, EC 2.7.1.35). Catalysed by pyridoxine kinase: thiD, SSU1393.
Pyridoxamine => Pyridoxamine phosphate. ATP + Pyridoxamine <=> ADP + Pyridoxamine phosphate (R02493, EC 2.7.1.35). Catalysed by pyridoxine kinase: thiD, SSU1393.

The pathway described above: Vitamin B6 metabolism - Streptococcus suis P1/7 (serotype 2)
KEGG pathway ssi00750
Class: Metabolism > Metabolism of cofactors and vitamins
